# Nicotinate and nicotinamide metabolism - Listeria monocytogenes Finland 1998
KEGG pathway lms00760
Organism: Listeria monocytogenes Finland 1998 (Prokaryotes > Bacteria > Bacilli > Listeria)
The steps and any description are KEGG's general ones. This genome's genes are matched to them by orthology.
Class: Metabolism > Metabolism of cofactors and vitamins

[NAD biosynthesis, aspartate => quinolinate => NAD (module M00115, complete in this genome)]
(1) L-Aspartate => Iminoaspartate. L-Aspartate + Oxygen <=> Iminoaspartate + Hydrogen peroxide (R00481, EC 1.4.3.16). Catalysed by L-aspartate oxidase: LMLG_0408.
(2) Iminoaspartate => Quinolinate. Quinolinate + 2 H2O + Orthophosphate <=> Iminoaspartate + Glycerone phosphate (R04292, EC 2.5.1.72). Catalysed by quinolinate synthase: LMLG_0406.
(3) Quinolinate => Nicotinate D-ribonucleotide. Nicotinate D-ribonucleotide + Diphosphate + CO2 <=> Quinolinate + 5-Phospho-alpha-D-ribose 1-diphosphate (R03348, EC 2.4.2.19). Catalysed by nicotinate-nucleotide pyrophosphorylase (carboxylating): LMLG_0407.
(4) Nicotinate D-ribonucleotide <=> Deamino-NAD+. ATP + Nicotinate D-ribonucleotide <=> Diphosphate + Deamino-NAD+ (R03005, EC 2.7.7.18). Catalysed by nicotinate-nucleotide adenylyltransferase: LMLG_2539.
(5) Deamino-NAD+ => NAD+. ATP + Deamino-NAD+ + Ammonia <=> AMP + Diphosphate + NAD+ (R00189, EC 6.3.1.5). Catalysed by NAD+ synthase: LMLG_2576.

[Further reactions]
* Succinate semialdehyde => Succinate. Succinate semialdehyde + NAD+ + H2O <=> Succinate + NADH + H+ (R00713, EC 1.2.1.16). Catalysed by succinate-semialdehyde dehydrogenase / glutarate-semialdehyde dehydrogenase: LMLG_1402.
* Succinate semialdehyde => Succinate. Succinate semialdehyde + NADP+ + H2O <=> Succinate + NADPH + H+ (R00714, EC 1.2.1.16, 1.2.1.79). Catalysed by succinate-semialdehyde dehydrogenase / glutarate-semialdehyde dehydrogenase: LMLG_1402.
* Nicotinate D-ribonucleotide <=> Nicotinate. Nicotinate D-ribonucleotide + Diphosphate + ADP + Orthophosphate <=> Nicotinate + 5-Phospho-alpha-D-ribose 1-diphosphate + ATP + H2O + H+ (R01724, EC 6.3.4.21). Catalysed by nicotinate phosphoribosyltransferase: LMLG_2575.
* Nicotinate D-ribonucleoside <=> Nicotinate. Nicotinate D-ribonucleoside + Orthophosphate <=> Nicotinate + alpha-D-Ribose 1-phosphate + H+ (R02295, EC 2.4.2.1). Catalysed by purine-nucleoside phosphorylase: LMLG_0478; purine-nucleoside phosphorylase: LMLG_2098.
* Nicotinamide => Nicotinate. Nicotinamide + H2O <=> Nicotinate + Ammonia (R01268, EC 3.5.1.19). Catalysed by nicotinamidase/pyrazinamidase: LMLG_2520.
* Nicotinamide D-ribonucleotide <=> NAD+. ATP + Nicotinamide D-ribonucleotide <=> Diphosphate + NAD+ (R00137, EC 2.7.7.18). Catalysed by nicotinate-nucleotide adenylyltransferase: LMLG_2539.
* NAD+ => NADP+. ATP + NAD+ <=> ADP + NADP+ (R00104, EC 2.7.1.23). Catalysed by NAD+ kinase: LMLG_1459, LMLG_1740.
* NAD+ => Nicotinamide. NAD+ + Histone N6-acetyl-L-lysine + H2O <=> Nicotinamide + Histone-L-lysine + O-Acetyl-ADP-ribose + H+ (R10633, EC 2.3.1.286). Catalysed by NAD-dependent protein deacetylase/lipoamidase: LMLG_0286.
* NAD+ => Nicotinamide. NAD+ + Protein N6-acetyl-L-lysine + H2O <=> Nicotinamide + Protein lysine + O-Acetyl-ADP-ribose + H+ (R10634, EC 2.3.1.286). Catalysed by NAD-dependent protein deacetylase/lipoamidase: LMLG_0286.
* Nicotinamide-beta-riboside <=> Nicotinamide. Nicotinamide-beta-riboside + Orthophosphate <=> Nicotinamide + alpha-D-Ribose 1-phosphate (R02294, EC 2.4.2.1). Catalysed by purine-nucleoside phosphorylase: LMLG_0478; purine-nucleoside phosphorylase: LMLG_2098.

[Compounds on the reference map, across all species]
NAD+; NADP+; Pyruvate; Succinate; L-Aspartate; Glycerone phosphate; Fumarate; Nicotinamide; Propanoate; Succinate semialdehyde; Nicotinate; 4-Aminobutanoate; Nicotinamide D-ribonucleotide; Nicotine; Deamino-NAD+; 2,3-Dimethylmaleate; 6-Hydroxynicotinate; (S)-6-Hydroxynicotine; 2,5-Dihydroxypyridine; Nicotinate D-ribonucleotide; 6-Hydroxypseudooxynicotine; Maleic acid; Maleamate; Methylitaconate; 1-Methylnicotinamide; 2-Methyleneglutarate; (R)-6-Hydroxynicotine; 2,6-Dihydroxypyridine; Nicotinamide-beta-riboside; 2,3,6-Trihydroxypyridine; (2R,3S)-2,3-Dimethylmalate; Quinolinate; 6-Oxo-1,4,5,6-tetrahydronicotinate; Nicotinurate; Iminoaspartate; Nicotinate D-ribonucleoside; N1-Methyl-2-pyridone-5-carboxamide; N1-Methyl-4-pyridone-5-carboxamide; 1-Methylpyrrolinium; 2,6-Dihydroxynicotinate; 2,6-Dihydroxypseudooxynicotine; 4-Methylaminobutyrate; 2,6-Dihydroxy-N-methylmyosmine; Blue pigment; 2-Formylglutarate; (R)-Nicotine; (S)-2-(Hydroxymethyl)glutarate; N-Formylmaleamic acid; 4-Oxo-1-(3-pyridyl)-1-butanone; 3-Succinoylpyridine; 6-Hydroxy-3-succinoylpyridine; Pseudooxynicotine; 3,3'-Bipyridine-2,2',5,5',6,6'-hexol; 5-(N-Methyl-4,5-dihydro-1H-pyrrol-2-yl)pyridin-2-ol; N-Methylmyosmine

[Modules complete in this genome]
* NAD biosynthesis, aspartate => quinolinate => NAD (M00115)

[Related pathways]
* Citrate cycle (TCA cycle); Alanine, aspartate and glutamate metabolism; Tryptophan metabolism; Pyruvate metabolism; C5-Branched dibasic acid metabolism
